Amino acid metabolism in an organism or community that the file does not name (part 2 of 2)
Subsystem of Model Exported from COBRA Toolbox (Biobuilder-ai/coculture_Bmeg_Paer), a genome-scale metabolic model of an organism or community that the file does not name. It holds 297 reactions and 271 genes.

147. aminopeptidase (AMPEP3), EC 3.4.11.18
   H2O + Gly-Gln <-> L-Glutamine + Glycine  (cytosol)
   Genes: COBRAProtein218 [BMD_4809] or COBRAProtein215 [BMD_0156] or COBRAProtein216 [BMD_0304] or COBRAProtein217 [BMD_1590]

148. glutaminase (glsA) (GLUN), EC 3.5.1.2
   H2O + L-Glutamine -> Ammonia + L-Glutamate  (cytosol)
   Genes: COBRAProtein28 [BMD_0804]

149. aminopeptidase (AMPEP8), EC 3.4.11.18
   H2O + gly-glu-L <-> L-Glutamate + Glycine  (cytosol)
   Genes: COBRAProtein218 [BMD_4809] or COBRAProtein215 [BMD_0156] or COBRAProtein216 [BMD_0304] or COBRAProtein217 [BMD_1590]

150. succinyldiaminopimelate transaminase (SDPTA), EC 2.6.1.17
   2-Oxoglutarate + N-Succinyl-LL-2,6-diaminoheptanedioate <-> L-Glutamate + N-Succinyl-2-L-amino-6-oxoheptanedioate  (cytosol)
   Genes: COBRAProtein133 [BMD_0681]

151. 5-oxo-L-proline amidohydrolase (ATP-hydrolysing) (OPAH), EC 3.5.2.9
   2 H2O + ATP + 5-Oxoproline <-> L-Glutamate + ADP + Orthophosphate  (cytosol)
   Genes: COBRAProtein1112 [BMD_2469]

152. Gly-Leu aminopeptidase (GLYLEUAP), EC 3.4.11.18
   H2O + Gly-Leu <-> Glycine + L-Leucine  (cytosol)
   Genes: COBRAProtein219 [BMD_4947] or COBRAProtein218 [BMD_4809] or COBRAProtein215 [BMD_0156] or COBRAProtein216 [BMD_0304] or COBRAProtein217 [BMD_1590]

153. aminopeptidase (AMPEP9), EC 3.4.11.18
   H2O + Gly-Met <-> Glycine + L-Methionine  (cytosol)
   Genes: COBRAProtein219 [BMD_4947] or COBRAProtein218 [BMD_4809] or COBRAProtein215 [BMD_0156] or COBRAProtein216 [BMD_0304] or COBRAProtein217 [BMD_1590]

154. Gly-Phe aminopeptidase (GLYPHEAP), EC 3.4.11.18
   H2O + Gly-Phe <-> Glycine + L-Phenylalanine  (cytosol)
   Genes: COBRAProtein219 [BMD_4947] or COBRAProtein218 [BMD_4809] or COBRAProtein215 [BMD_0156] or COBRAProtein216 [BMD_0304] or COBRAProtein217 [BMD_1590]

155. methionyl-tRNA synthetase (METTRS), EC 6.1.1.10
   ATP + L-Methionine + tRNA(Met) -> AMP + Diphosphate + L-Methionyl-tRNA(Met)  (cytosol)
   Genes: COBRAProtein209 [BMD_0055]

156. leucine dehydrogenase (LLEUDr), EC 1.4.1.9
   Ammonia + NADH + H+ + 4-Methyl-2-oxopentanoate <-> NAD+ + H2O + L-Leucine  (cytosol)
   Genes: COBRAProtein106 [BMD_4428]

157. glutamine amidotransferase (hisH):cyclase (hisF) (IG3PS), EC 2.4.2.0, 4.1.3.0
   L-Glutamine + N-(5-Phospho-D-1-ribulosylformimino)-5-amino-1-(5-phospho-D-ribosyl)-4-imidazolecarboxamide -> H+ + L-Glutamate + D-erythro-1-(Imidazol-4-yl)glycerol3-phosphate + 1-(5-Phosphoribosyl)-5-amino-4-imidazolecarboxamide  (cytosol)
   Genes: COBRAProtein168 [BMD_5055] and COBRAProtein167 [BMD_5053]

158. imidazoleglycerol-phosphate dehydratase (IGPDH), EC 4.2.1.19
   D-erythro-1-(Imidazol-4-yl)glycerol3-phosphate -> H2O + 3-(Imidazol-4-yl)-2-oxopropylphosphate  (cytosol)
   Genes: COBRAProtein169 [BMD_5056]

159. L-Histidine ammonia-lyase (HISDr), EC 4.3.1.3
   L-Histidine -> Ammonia + Urocanate  (cytosol)
   Genes: COBRAProtein175 [BMD_1596] or COBRAProtein176 [BMD_1770]

160. urocanate hydratase (URCN_1), EC 4.2.1.49
   H2O + Urocanate -> H+ + 4-Imidazolone-5-propanoate  (cytosol)
   Genes: COBRAProtein177 [BMD_1597] or COBRAProtein178 [BMD_1771]

161. imidazolonepropionase (IZPN), EC 3.5.2.7
   H2O + H+ + 4-Imidazolone-5-propanoate -> N-Formimino-L-glutamate  (cytosol)
   Genes: COBRAProtein180 [BMD_1772] or COBRAProtein179 [BMD_1598]

162. formiminoglutamase (bm01682), EC 3.5.3.8
   H2O [cytosol] + N-Formimino-L-glutamate [cytosol] -> L-Glutamate [cytosol] + Formamide_e [extracellular]
   Genes: COBRAProtein1113 [BMD_1599] or COBRAProtein1114 [BMD_1773]

163. arylformamidase (FKYNH), EC 3.5.1.9
   H2O + L-Formylkynurenine -> H+ + Formate + L-Kynurenine  (cytosol)
   Genes: COBRAProtein1030 [BMD_3569]

164. L-kynurenine hydrolase (KYN), EC 3.7.1.3
   H2O + L-Kynurenine -> L-Alanine + H+ + Anthranilate  (cytosol)
   Genes: COBRAProtein205 [BMD_3566]

165. aldehyde dehydrogenase (formaldehyde, NAD) formaldehyde dehydrogenase (ALDD1), EC 1.2.98.1
   NAD+ + H2O + Formaldehyde <-> NADH + 2 H+ + Formate  (cytosol)

166. 4-aminobutyrate aminotransferase (gabT) / (S)-3-amino-2-methylpropionate transaminase (puuE) (3A2OA), EC 2.6.1.19
   2-Oxoglutarate + beta-Alanine -> L-Glutamate + 3-Oxopropanoate  (cytosol)
   Genes: COBRAProtein16 [BMD_4063] or COBRAProtein15 [BMD_2335] or COBRAProtein13 [BMD_0945] or COBRAProtein14 [BMD_1076]

167. D-amino-acid dehydrogenase (bm00192), EC 1.4.5.1
   NAD+ + H2O + D-Phenylalanine -> Ammonia + NADH + H+ + Phenylpyruvate  (cytosol)
   Genes: COBRAProtein203 [BMD_2311]

168. phenylpyruvate carboxy-lyase (phenylacetaldehyde-forming) (PPYRDC), EC 4.1.1.0
   H+ + Phenylpyruvate -> CO2 + Phenylacetaldehyde  (cytosol)

169. Phenylacetaldehyde:NAD+ oxidoreductase (ALDD19xr), EC 1.2.1.5
   NAD+ + H2O + Phenylacetaldehyde -> NADH + 2 H+ + Phenylaceticacid  (cytosol)

170. tyrosinase (TYRDOPO), EC 1.14.18.1
   O2 + 2 L-Tyrosine -> 2 3,4-Dihydroxy-L-phenylalanine  (cytosol)
   Genes: COBRAProtein1050 [BMD_3389]

171. tyrosinase (TYRDOPO3), EC 1.14.18.1
   O2 + 2 3,4-Dihydroxy-L-phenylalanine <-> 2 H2O + 2 Dopaquinone  (cytosol)
   Genes: COBRAProtein1050 [BMD_3389]

172. tyrosinase (HMR_6729), EC 1.14.18.1
   O2 + L-Tyrosine -> H2O + 3,4-Dihydroxy-L-phenylalanine  (cytosol)
   Genes: COBRAProtein1050 [BMD_3389]

173. prephenate dehydrogenase (tyrA2) (PPND), EC 1.3.1.12
   NAD+ + Prephenate -> NADH + CO2 + 3-(4-Hydroxyphenyl)pyruvate  (cytosol)
   Genes: COBRAProtein202 [BMD_4303]

174. 2-isopropylmalate synthase (leuA) (IPPS), EC 2.3.3.13
   H2O + Acetyl-CoA + 3-Methyl-2-oxobutanoicacid -> H+ + CoA + (2S)-2-Isopropylmalate  (cytosol)
   Genes: COBRAProtein108 [BMD_4683]

175. 3-isopropylmalate/(R)-2-methylmalate dehydratase (leuC and leuD) (IPPMIb), EC 4.2.1.33
   (2S)-2-Isopropylmalate <-> H2O + 2-Isopropylmaleate  (cytosol)
   Genes: COBRAProtein95 [BMD_4681] and COBRAProtein94 [BMD_4680]

176. 3-isopropylmalate/(R)-2-methylmalate dehydratase (leuC and leuD) (IPPMIa), EC 4.2.1.33
   H2O + 2-Isopropylmaleate <-> (2R,3S)-3-Isopropylmalate  (cytosol)
   Genes: COBRAProtein95 [BMD_4681] and COBRAProtein94 [BMD_4680]

177. 3-isopropylmalate dehydrogenase (leuB) (IPMD), EC 1.1.1.85
   NAD+ + (2R,3S)-3-Isopropylmalate -> NADH + H+ + (2S)-2-Isopropyl-3-oxosuccinate  (cytosol)
   Genes: COBRAProtein97 [BMD_4682] or COBRAProtein96 [BMD_1601]
   Evidence: PMID 670223

178. spontaneous (OMCDC), EC 1.1.1.85
   H+ + (2S)-2-Isopropyl-3-oxosuccinate -> CO2 + 4-Methyl-2-oxopentanoate  (cytosol)

179. acireductone dioxygenase (Ni2+-requiring) (ARD1), EC 1.13.11.53
   O2 + 1,2-Dihydroxy-5-(methylthio)pent-1-en-3-one -> Formate + Carbonmonoxide + 3-(Methylthio)propanoate  (cytosol)
   Genes: COBRAProtein91 [BMD_1237]

180. spermidine synthase (speE) (SPMS), EC 2.5.1.16
   S-Adenosylmethioninamine + Putrescine -> H+ + Spermidine + 5-Methylthioadenosine  (cytosol)
   Genes: COBRAProtein82 [BMD_5178] or COBRAProtein81 [BMD_0781]

181. spermidine acetyltransferase (bm00159), EC 2.3.1.57
   Acetyl-CoA + Spermidine -> H+ + CoA + N-Acetylspermidine  (cytosol)
   Genes: COBRAProtein163 [BMD_1724]

182. S-adenosyl-L-methionine:sarcosine N-methyltransferase (bm00200), EC 2.1.1.157
   2 S-Adenosyl-L-methionine + Sarcosine -> 2 H+ + 2 S-Adenosyl-L-homocysteine + Glycinebetaine  (cytosol)

183. L-cystathionine lysteine-lyase (bm00207), EC 4.4.1.1
   H2O + Cystathionine -> Ammonia + 2-Oxobutanoate + L-Cysteine  (cytosol)
   Genes: COBRAProtein214 [BMD_4580]

184. cystathionine beta-lyase (metC) (CYSDS), EC 4.4.1.8
   H2O + L-Cysteine -> Pyruvate + Ammonia + Hydrogensulfide  (cytosol)
   Genes: COBRAProtein65 [BMD_4937] or COBRAProtein64 [BMD_1397]

185. cysteine synthase A (cysK) (CYSS), EC 2.5.1.47
   O-Acetyl-L-serine + Hydrogensulfide -> H+ + Acetate + L-Cysteine  (cytosol)
   Genes: COBRAProtein63 [BMD_4826] or COBRAProtein62 [BMD_0092]

186. cystathionine gamma-synthase (metB) (bm00051), EC 2.5.1.48
   L-Cysteine + O-Succinyl-L-homoserine -> H+ + Succinate + Cystathionine  (cytosol)
   Genes: COBRAProtein71 [BMD_1878] or COBRAProtein70 [BMD_1396]

187. cystathionine gamma-synthase (metB) (bm00218), EC 2.5.1.48
   L-Cysteine + O-Acetyl-L-homoserine -> H+ + Cystathionine + Acetate  (cytosol)
   Genes: COBRAProtein71 [BMD_1878] or COBRAProtein70 [BMD_1396]

188. L-3-cyanoalanine synthase (bm00239), EC 4.4.1.9
   L-Cysteine + hydrogencyanide -> Hydrogensulfide + L-3-cyanoalanine  (cytosol)

189. cystathionine gamma-synthase (metB) (SHSL2r), EC 2.5.1.48
   Hydrogensulfide + O-Succinyl-L-homoserine -> H+ + Succinate + L-Homocysteine  (cytosol)
   Genes: COBRAProtein71 [BMD_1878] or COBRAProtein70 [BMD_1396]

190. cysteine desulfurase (bm01143), EC 2.8.1.7
   L-Cysteine + [Enzyme]-cysteine -> L-Alanine + [Enzyme]-S-sulfanylcysteine  (cytosol)
   Genes: COBRAProtein1022 [BMD_2770] or COBRAProtein1023 [BMD_4605] or COBRAProtein1024 [BMD_4639] or COBRAProtein1025 [BMD_4790]

191. cystathionine gamma-synthase (METB2), EC 2.5.1.48
   L-Cysteine + O-Acetyl-L-homoserine -> Acetate + L-Cystathionine  (cytosol)
   Genes: COBRAProtein70 [BMD_1396] or COBRAProtein71 [BMD_1878]

192. cystathionine gamma-synthase (SHSL1), EC 2.5.1.48
   L-Cysteine + O-Succinyl-L-homoserine -> Succinate + L-Cystathionine  (cytosol)
   Genes: COBRAProtein70 [BMD_1396] or COBRAProtein71 [BMD_1878]

193. homoserine O-succinyltransferase (HSST), EC 2.3.1.46
   L-Homoserine + Succinyl-CoA -> CoA + O-Succinyl-L-homoserine  (cytosol)
   Genes: COBRAProtein69 [BMD_1937]

194. cystathionine gamma-synthase (metB) (SHSL4r), EC 2.5.1.48
   H2O + O-Succinyl-L-homoserine -> Ammonia + H+ + Succinate + 2-Oxobutanoate  (cytosol)
   Genes: COBRAProtein71 [BMD_1878] or COBRAProtein70 [BMD_1396]

195. homoserine O-acetyltransferase (HSERTA), EC 2.3.1.31
   Acetyl-CoA + L-Homoserine -> CoA + O-Acetyl-L-homoserine  (cytosol)
   Genes: COBRAProtein69 [BMD_1937]

196. histidinol-phosphatase (PHP family) (HISTP), EC 3.1.3.15
   H2O + L-Histidinolphosphate -> Orthophosphate + L-Histidinol  (cytosol)
   Genes: COBRAProtein173 [BMD_4792] or COBRAProtein172 [BMD_3370] or COBRAProtein171 [BMD_1105]

197. histidinol dehydrogenase (hisD) (HISTD), EC 1.1.1.23
   2 NAD+ + H2O + L-Histidinol -> 2 NADH + 3 H+ + L-Histidine  (cytosol)
   Genes: COBRAProtein174 [BMD_5057]

198. pyrroline-5-carboxylate reductase (proC) (P5CR), EC 1.5.1.2
   2 H+ + NADPH + (S)-1-Pyrroline-5-carboxylate -> NADP+ + L-Proline  (cytosol)
   Genes: COBRAProtein156 [BMD_4400] or COBRAProtein155 [BMD_2243] or COBRAProtein154 [BMD_1968]

199. proline dehydrogenase (PROD2), EC 1.5.0.0
   FAD + L-Proline -> H+ + FADH2 + (S)-1-Pyrroline-5-carboxylate  (cytosol)
   Genes: COBRAProtein153 [BMD_5071] or COBRAProtein152 [BMD_4994] or COBRAProtein151 [BMD_3814]

200. pyrroline-5-carboxylate reductase (proC) (P5CRx), EC 1.5.1.2
   NADH + 2 H+ + (S)-1-Pyrroline-5-carboxylate -> NAD+ + L-Proline  (cytosol)
   Genes: COBRAProtein156 [BMD_4400] or COBRAProtein155 [BMD_2243] or COBRAProtein154 [BMD_1968]

201. 1-pyrroline-5-carboxylate dehydrogenase (putA) (bm00150), EC 1.2.1.88
   2 H2O + NADP+ + (S)-1-Pyrroline-5-carboxylate -> H+ + L-Glutamate + NADPH  (cytosol)
   Genes: COBRAProtein146 [BMD_3813] or COBRAProtein145 [BMD_0662]

202. L-lactate dehydrogenase (MCLORi), EC 1.1.1.27
   NADH + H+ + Mercaptopyruvate -> NAD+ + 3-Mercaptolactate  (cytosol)
   Genes: COBRAProtein67 [BMD_0524]

203. phosphoserine phosphatase (rsbP) (PSP_L), EC 3.1.3.3
   H2O + O-Phospho-L-serine -> Orthophosphate + L-Serine  (cytosol)
   Genes: COBRAProtein48 [BMD_1529] or COBRAProtein46 [BMD_0226] or COBRAProtein47 [BMD_0230]

204. L-serine dehydratase (sdaA) or threonine dehydratase ( ilvA, tdcB) (SERD_L), EC 4.3.1.17, 4.3.1.19
   L-Serine -> Pyruvate + Ammonia  (cytosol)
   Genes: (COBRAProtein50 [BMD_4214] and COBRAProtein49 [BMD_4213]) or COBRAProtein42 [BMD_4043]

205. L-serine hydro-lyase (SERHL), EC 4.3.1.17
   L-Serine -> H2O + 2-Aminoacrylate  (cytosol)
   Genes: COBRAProtein50 [BMD_4214] and COBRAProtein49 [BMD_4213]

206. serine O-acetyltransferase (SERAT), EC 2.3.1.30
   Acetyl-CoA + L-Serine <-> CoA + O-Acetyl-L-serine  (cytosol)
   Genes: COBRAProtein60 [BMD_0112] or COBRAProtein61 [BMD_1111]

207. ornithine carbamoyltransferase (OCBT), EC 2.1.3.3
   Carbamoylphosphate + L-Ornithine <-> H+ + Orthophosphate + L-Citrulline  (cytosol)
   Genes: COBRAProtein135 [BMD_0684]

208. nitric-oxide synthase (bm00133), EC 1.14.14.47
   H+ + 4 O2 + 3 NADPH + 2 L-Arginine <-> 4 H2O + 3 NADP+ + 2 L-Citrulline + 2 Nitricoxide  (cytosol)
   Genes: COBRAProtein141 [BMD_0363]

209. ornithine decarboxylase (ORNDC), EC 4.1.1.17
   H+ + L-Ornithine -> CO2 + Putrescine  (cytosol)

210. agmatinase (speB) (AGMT), EC 3.5.3.11
   Putrescine + Urea <-> H2O + Agmatine  (cytosol)
   Genes: COBRAProtein162 [BMD_5177] or COBRAProtein161 [BMD_2214]

211. Urea:carbon-dioxide ligase (ADP-forming) (UREASE), EC 6.3.4.6
   ATP + HCO3- + Urea <-> H+ + ADP + Orthophosphate + Urea-1-carboxylate  (cytosol)
   Genes: COBRAProtein142 [BMD_0982]

212. allophanate hydrolase (ALPHNH), EC 3.5.1.54
   H2O + 3 H+ + Urea-1-carboxylate -> 2 Ammonia + 2 CO2  (cytosol)
   Genes: COBRAProtein143 [BMD_0981]

213. arginine decarboxylase/L-arginine carboxylyase (ARGDC), EC 4.1.1.19
   H+ + L-Arginine -> CO2 + Agmatine  (cytosol)
   Genes: COBRAProtein140 [BMD_1333]

214. succinate-semialdehyde dehydrogenase (NADP) (gabD) (SSALy), EC 1.2.1.16
   H2O + Succinatesemialdehyde + NADP+ -> 2 H+ + Succinate + NADPH  (cytosol)
   Genes: COBRAProtein18 [BMD_4061] or COBRAProtein17 [BMD_1435]

215. butanal:NAD+ oxidoreductase (CoA-acylating) (BTCOARx), EC 1.2.1.10
   NAD+ + Butanal + CoA <-> NADH + H+ + Butanoyl-CoA  (cytosol)
   Genes: COBRAProtein24 [BMD_3573]

216. butyrate---acetoacetate CoA-transferase (BUTCT2), EC 2.8.3.9
   Butanoyl-CoA + Acetoacetate -> Acetoacetyl-CoA + Butanoicacid  (cytosol)
   Genes: COBRAProtein384 [BMD_4029]

217. acetaldehyde:NAD+ oxidoreductase (CoA-acetylating) (ACALD), EC 1.2.1.10
   NAD+ + CoA + Acetaldehyde <-> NADH + H+ + Acetyl-CoA  (cytosol)
   Genes: COBRAProtein24 [BMD_3573]

218. acetyl-CoA acyltransferase (fadA) (MACCOAT), EC 2.3.1.16
   CoA + 2-Methylacetoacetyl-CoA <-> Acetyl-CoA + Propanoyl-CoA  (cytosol)
   Genes: COBRAProtein112 [BMD_4991]

219. phosphinothricin acetyltransferase (PPTRNACT), EC 2.3.1.183
   Acetyl-CoA + L-Phosphinothricin -> CoA + N-Acetylphosphinothricin  (cytosol)
   Genes: COBRAProtein1064 [BMD_2527]

220. phosphinothricin acetyltransferase (bm01213), EC 2.3.1.183
   Acetyl-CoA + Demethylphosphinothricin -> CoA + N-Acetyldemethylphosphinothricin  (cytosol)
   Genes: COBRAProtein1064 [BMD_2527]

221. propionyl-CoA carboxylase (PPCOAC), EC 6.4.1.3
   ATP + HCO3- + Propanoyl-CoA -> H+ + ADP + Orthophosphate + (S)-Methylmalonyl-CoA  (cytosol)
   Genes: COBRAProtein116 [BMD_4412]

222. (R)-2-Methyl-3-oxopropanoyl-CoA 2-epimerase (MME), EC 5.1.99.1
   (S)-Methylmalonyl-CoA <-> (R)-Methylmalonyl-CoA  (cytosol)
   Genes: COBRAProtein117 [BMD_4413]

223. methylmalonyl-CoA mutase (MMM2), EC 5.4.99.2
   (R)-Methylmalonyl-CoA <-> Succinyl-CoA  (cytosol)
   Genes: COBRAProtein119 [BMD_4422] or COBRAProtein118 [BMD_4421]

224. acyl-CoA dehydrogenase (PPNDH2), EC 1.3.8.7
   Propanoyl-CoA + FAD -> FADH2 + Propenoyl-CoA  (cytosol)
   Genes: COBRAProtein109 [BMD_2315]

225. enoyl-CoA hydratase (HPHL), EC 4.2.1.17
   H2O + Propenoyl-CoA <-> L-Glutamate5-semialdehyde  (cytosol)
   Genes: COBRAProtein110 [BMD_4718]

226. carbamoyl-phosphate synthase (carA:carB) (CBPSam_1), EC 6.3.5.5
   Ammonia + 2 ATP + HCO3- -> 2 H+ + 2 ADP + Orthophosphate + Carbamoylphosphate  (cytosol)
   Genes: (COBRAProtein30 [BMD_0683] and COBRAProtein29 [BMD_0682]) or (COBRAProtein32 [BMD_4241] and COBRAProtein31 [BMD_4240])
   Evidence: PMID 28736, 99144, 6806243

227. D-3-phosphoglycerate dehydrogenase (serA) (PGCD), EC 1.1.1.95
   NAD+ + 3-Phospho-D-glycerate -> NADH + H+ + 3-Phosphonooxypyruvate  (cytosol)
   Genes: COBRAProtein44 [BMD_4351] or COBRAProtein43 [BMD_2386]

228. D-serine dehydratase (dsdA) (SERD_D), EC 4.3.1.18
   D-Serine -> Pyruvate + Ammonia  (cytosol)
   Genes: COBRAProtein51 [BMD_2040] Closed in the default model.

229. D-cysteine desulfhydrase (CYSDDS), EC 4.4.1.15
   H2O + D-Cysteine -> Pyruvate + Ammonia + Hydrogensulfide  (cytosol)
   Genes: COBRAProtein66 [BMD_3902]

230. 3-aminopropanal:NAD+ oxidoreductase (ALDD22x), EC 1.2.1.3
   NAD+ + H2O + 3-Aminopropanal -> NADH + H+ + beta-Alanine  (cytosol)
   Genes: COBRAProtein85 [BMD_3376] or COBRAProtein84 [BMD_2096] or COBRAProtein83 [BMD_1546]

231. 3-isopropylmalate/(R)-2-methylmalate dehydratase (bm00074), EC 4.2.1.35
   (R)-2-Methylmalate -> H2O + 2-Methylmaleate  (cytosol)
   Genes: COBRAProtein95 [BMD_4681] and COBRAProtein94 [BMD_4680]

232. 3-isopropylmalate/(R)-2-methylmalate dehydratase (CITCIb), EC 4.2.1.35
   H2O + 2-Methylmaleate -> D-erythro-3-Methylmalate  (cytosol)
   Genes: COBRAProtein95 [BMD_4681] and COBRAProtein94 [BMD_4680]

233. 3-isopropylmalate dehydrogenase (ERTHMMOR), EC 1.1.1.85
   NAD+ + D-erythro-3-Methylmalate -> NADH + CO2 + 2-Oxobutanoate  (cytosol)
   Genes: COBRAProtein97 [BMD_4682] or COBRAProtein96 [BMD_1601]

234. aldehyde dehydrogenase (NAD+) (ALDH_1), EC 1.2.1.3
   NAD+ + H2O + (S)-Methylmalonatesemialdehyde -> NADH + 2 H+ + Methylmalonate  (cytosol)
   Genes: COBRAProtein85 [BMD_3376] or COBRAProtein84 [BMD_2096] or COBRAProtein83 [BMD_1546]
   Evidence: PMID 6420390, 15927046

235. acyl-CoA dehydrogenase (bm00099), EC 1.3.8.7
   O2 + 2 (S)-2-Methylbutanoyl-CoA -> 2 H2O + 2 2-Methylbut-2-enoyl-CoA  (cytosol)
   Genes: COBRAProtein109 [BMD_2315]

236. enoyl-CoA hydratase (ECOAH9ir), EC 4.2.1.17
   H2O + 2-Methylbut-2-enoyl-CoA <-> (2S,3S)-3-Hydroxy-2-methylbutanoyl-CoA  (cytosol)
   Genes: COBRAProtein110 [BMD_4718]

237. 3-hydroxyacyl-CoA dehydrogenase (HACD9), EC 1.1.1.35
   NAD+ + (2S,3S)-3-Hydroxy-2-methylbutanoyl-CoA <-> NADH + H+ + 2-Methylacetoacetyl-CoA  (cytosol)
   Genes: COBRAProtein111 [BMD_4992]
   Evidence: PMID 6420390, 7764969

238. acyl-CoA dehydrogenase (ACOADH2), EC 1.3.8.7
   O2 + 2 Isobutyryl-CoA -> 2 H2O + 2 2-Methylprop-2-enoyl-CoA  (cytosol)
   Genes: COBRAProtein109 [BMD_2315]

239. enoyl-CoA hydratase (ECOAH12), EC 4.2.1.17
   H2O + 2-Methylprop-2-enoyl-CoA <-> (S)-3-Hydroxyisobutyryl-CoA  (cytosol)
   Genes: COBRAProtein110 [BMD_4718]
   Evidence: PMID 670223

240. 3-hydroxyisobutyryl-CoA hydrolase (3HBCOAHL), EC 3.1.2.4
   H2O + (S)-3-Hydroxyisobutyryl-CoA -> H+ + CoA + 3-Hydroxy-2-methylpropanoate  (cytosol)

241. acyl-CoA dehydrogenase (MBCOAi), EC 1.3.8.7
   FAD + 3-Methylbutanoyl-CoA -> FADH2 + 3-Methylcrotonyl-CoA  (cytosol)
   Genes: COBRAProtein109 [BMD_2315]

242. malonate-semialdehyde dehydrogenase (acetylating) / methylmalonate-semialdehyde dehydrogenase (MMTSAO), EC 1.2.1.27
   NAD+ + CoA + (S)-Methylmalonatesemialdehyde -> NADH + CO2 + Propanoyl-CoA  (cytosol)
   Genes: COBRAProtein115 [BMD_4404] or COBRAProtein113 [BMD_0493] or COBRAProtein114 [BMD_1655]

243. N-Succinyl-LL-2,6-diaminoheptanedioate amidohydrolase (SDPDS), EC 3.5.1.18
   H2O + N-Succinyl-LL-2,6-diaminoheptanedioate -> Succinate + LL-2,6-Diaminoheptanedioate  (cytosol)
   Genes: COBRAProtein123 [BMD_4827]

244. 1-pyrroline-5-carboxylate dehydrogenase (putA) (PHCD), EC 1.5.1.12
   NAD+ + 2 H2O + L-1-Pyrroline-3-hydroxy-5-carboxylate -> NADH + H+ + L-erythro-4-Hydroxyglutamate  (cytosol)
   Genes: COBRAProtein146 [BMD_3813] or COBRAProtein145 [BMD_0662]

245. non enzymatic (PHCHGS)
   H2O + H+ + L-1-Pyrroline-3-hydroxy-5-carboxylate <-> L-4-Hydroxyglutamatesemialdehyde  (cytosol)

246. 1-pyrroline-5-carboxylate dehydrogenase/proline dehydrogenase (4HGLSD), EC 1.2.1.88
   NAD+ + H2O + L-4-Hydroxyglutamatesemialdehyde -> NADH + 2 H+ + L-erythro-4-Hydroxyglutamate  (cytosol)
   Genes: COBRAProtein146 [BMD_3813] or COBRAProtein145 [BMD_0662]

247. ATP phosphoribosyltransferase (ATPPRT), EC 2.4.2.17
   Diphosphate + Phosphoribosyl-ATP <-> ATP + 5-Phospho-alpha-D-ribose1-diphosphate  (cytosol)
   Genes: COBRAProtein164 [BMD_5058]

248. phosphoribosyl-ATP pyrophosphohydrolase / phosphoribosyl-AMP cyclohydrolase (hisIE) (PRATPP), EC 3.6.1.31
   H2O + Phosphoribosyl-ATP -> H+ + Diphosphate + Phosphoribosyl-AMP  (cytosol)
   Genes: COBRAProtein165 [BMD_5052]

249. phosphoribosyl-ATP pyrophosphohydrolase / phosphoribosyl-AMP cyclohydrolase (hisIE) (PRAMPC), EC 3.5.4.19
   H2O + Phosphoribosyl-AMP -> 5-(5-Phospho-D-ribosylaminoformimino)-1-(5-phosphoribosyl)-imidazole-4-carboxamide  (cytosol)
   Genes: COBRAProtein165 [BMD_5052]

250. phosphoribosylformimino-5-aminoimidazole carboxamide ribotide isomerase (PRMICI), EC 5.3.1.16
   5-(5-Phospho-D-ribosylaminoformimino)-1-(5-phosphoribosyl)-imidazole-4-carboxamide -> N-(5-Phospho-D-1-ribulosylformimino)-5-amino-1-(5-phospho-D-ribosyl)-4-imidazolecarboxamide  (cytosol)
   Genes: COBRAProtein166 [BMD_5054]

251. 3-deoxy-7-phosphoheptulonate synthase (aroA) (DDPA), EC 2.5.1.54
   H2O + Phosphoenolpyruvate + D-Erythrose4-phosphate <-> Orthophosphate + 2-Dehydro-3-deoxy-D-arabino-heptonate7-phosphate  (cytosol)
   Genes: COBRAProtein182 [BMD_4805] or COBRAProtein181 [BMD_3030]

252. 3-dehydroquinate synthase (aroC) (DHQS), EC 4.2.3.4
   2-Dehydro-3-deoxy-D-arabino-heptonate7-phosphate <-> Orthophosphate + 3-Dehydroquinate  (cytosol)
   Genes: COBRAProtein183 [BMD_4311]

253. 3-dehydroquinate dehydratase I/II (DHQTi), EC 4.2.1.10
   3-Dehydroquinate <-> H2O + 3-Dehydroshikimate  (cytosol)
   Genes: COBRAProtein186 [BMD_4460] or COBRAProtein184 [BMD_0955] or COBRAProtein185 [BMD_3605]

254. shikimate 5-dehydrogenase (SHK3Dr), EC 1.1.1.25
   H+ + NADPH + 3-Dehydroshikimate <-> NADP+ + Shikimate  (cytosol)
   Genes: COBRAProtein187 [BMD_0975]

255. shikimate kinase (SHKK), EC 2.7.1.71
   ATP + Shikimate -> H+ + ADP + Shikimate3-phosphate  (cytosol)
   Genes: COBRAProtein188 [BMD_0952]

256. 3-phosphoshikimate 1-carboxyvinyltransferase (aroA) (PSCVT), EC 2.5.1.19
   Phosphoenolpyruvate + Shikimate3-phosphate <-> Orthophosphate + 5-O-(1-Carboxyvinyl)-3-phosphoshikimate  (cytosol)
   Genes: COBRAProtein190 [BMD_4302] or COBRAProtein189 [BMD_3027]

257. chorismate synthase (CHORS), EC 4.2.3.5
   5-O-(1-Carboxyvinyl)-3-phosphoshikimate -> Orthophosphate + Chorismate  (cytosol)
   Genes: COBRAProtein192 [BMD_4312] or COBRAProtein191 [BMD_3029]

258. quinic acid dehydrogenase (QUINDH), EC 1.1.1.24
   NAD+ + Quinate <-> NADH + H+ + 3-Dehydroquinate  (cytosol)

259. sarcosine oxidase (SARCOX), EC 1.5.3.1
   H2O + O2 + Sarcosine -> H2O2 + Glycine + Formaldehyde  (cytosol)
   Genes: COBRAProtein207 [BMD_1521]

260. malonate-semialdehyde dehydrogenase (acetylating) / methylmalonate-semialdehyde dehydrogenase (MMSAD1), EC 1.2.1.27
   NAD+ + CoA + 2-Methyl-3-oxopropanoate -> NADH + CO2 + Propanoyl-CoA  (cytosol)
   Genes: COBRAProtein115 [BMD_4404] or COBRAProtein113 [BMD_0493] or COBRAProtein114 [BMD_1655]

261. tartrate decarboxylase (TARTDC), EC 4.1.1.73
   H+ + L-tartarate <-> CO2 + D-Glycerate  (cytosol)
   Genes: COBRAProtein210 [BMD_1915]

262. betaine-aldehyde dehydrogenase (betB, gbsA) (BETALDHx), EC 1.2.1.8
   NAD+ + H2O + Betainealdehyde -> NADH + 2 H+ + Glycinebetaine  (cytosol)
   Genes: COBRAProtein213 [BMD_5093] or COBRAProtein212 [BMD_2215] or COBRAProtein211 [BMD_0863]

263. L-arogenate hydro-lyase (decarboxylating; L-phenylalanine-forming) (AROH), EC 4.2.1.51
   H+ + L-Arogenate -> H2O + CO2 + L-Phenylalanine  (cytosol)
   Genes: COBRAProtein201 [BMD_4641]

264. 3-Sulfo-L-alanine carboxy-lyase (taurine-forming) (LCYSTCBOXL), EC 4.1.1.15
   H+ + L-Cysteate -> CO2 + Taurine  (cytosol)
   Genes: COBRAProtein12 [BMD_2444]

265. sulfate adenylyltransferase (bm00226), EC 2.7.7.4
   2 H+ + ATP + selenate -> Diphosphate + adenosinephosphoselenate  (cytosol)
   Genes: COBRAProtein225 [BMD_4916]

266. adenylylsulfate reductase (bm00227)
   adenosinephosphoselenate + 2 ferrocytochromec -> H+ + AMP + 2 ferricytochromec + selenite  (cytosol)

267. thioredoxin reductase (NADPH) (bm00228), EC 1.8.1.9
   4 H+ + 3 NADPH + selenite -> 3 H2O + 3 NADP+ + selane  (cytosol)
   Genes: COBRAProtein228 [BMD_5050] or COBRAProtein227 [BMD_4339] or COBRAProtein226 [BMD_1090]

268. glutaminase (glsA) (GMNA), EC 3.5.1.2
   H2O + D-Glutamine -> Ammonia + D-Glutamate  (cytosol)
   Genes: COBRAProtein28 [BMD_0804]

269. glutathione peroxidase (GTHPi), EC 1.11.1.9
   H2O2 + 2 Glutathione -> 2 H2O + Glutathionedisulfide  (cytosol)
   Genes: COBRAProtein237 [BMD_1940]

270. gamma-glutamyltranspeptidase (GTHRDH_syn), EC 2.3.2.2
   H2O + Glutathione -> L-Glutamate + Cys-Gly  (cytosol)
   Genes: COBRAProtein236 [BMD_3892] or COBRAProtein235 [BMD_3318] or COBRAProtein234 [BMD_3034] or COBRAProtein233 [BMD_1534] or COBRAProtein232 [BMD_1095] or COBRAProtein231 [BMD_1008]

271. L-cysteinylglycine dipeptidase (AMPTASECG), EC 3.4.11.1, 3.4.13.0
   H2O + Cys-Gly -> Glycine + L-Cysteine  (cytosol)
   Genes: COBRAProtein219 [BMD_4947] or COBRAProtein238 [BMD_2298]

272. aniline dioxygenase (bm01139), EC 1.14.0.0
   3 H+ + O2 + Aniline -> Ammonia + Catechol  (cytosol)
   Genes: COBRAProtein1015 [BMD_3874] or COBRAProtein1014 [BMD_2035]

273. catechol 2,3-dioxygenase (CAT23DOX), EC 1.13.11.2
   O2 + Catechol -> 2-Hydroxymuconatesemialdehyde  (cytosol)
   Genes: COBRAProtein1045 [BMD_3962]

274. 2-hydroxymuconate semialdehyde:NAD+ 6-oxidoreductase (HMSD), EC 1.2.1.85
   NAD+ + H2O + 2-Hydroxymuconatesemialdehyde -> NADH + H+ + 2-Hydroxymuconate  (cytosol)
   Genes: COBRAProtein25 [BMD_3575]

275. 2-hydroxymuconate tautomerase (4OT), EC 5.3.2.6
   2-Hydroxymuconate -> gamma-Oxalocrotonate  (cytosol)
   Genes: COBRAProtein1037 [BMD_3570]

276. L-seryl-tRNASec selenium transferase (SELCYSS), EC 2.9.1.1
   L-Seryl-tRNA(Sec) + Selenophosphoricacid -> Orthophosphate + L-Selenocysteinyl-tRNA(Sec)  (cytosol)
   Genes: COBRAProtein1026 [BMD_1488]
   Evidence: PMID 9313770, 13664899

277. alkaline phosphatase (bm01146), EC 3.1.3.1
   3 H2O + 2-Amino-4-hydroxy-6-(erythro-1,2,3-trihydroxypropyl)dihydropteridinetriphosphate -> 3 Orthophosphate + 7,8-Dihydroneopterin  (cytosol)
   Genes: COBRAProtein529 [BMD_1496] or COBRAProtein528 [BMD_1205] or COBRAProtein587 [BMD_5082]

278. oligo-1,6-glucosidase (bm01149), EC 3.2.1.10
   H2O + Isomaltose -> 2 D-Glucose  (cytosol)
   Genes: COBRAProtein413 [BMD_1797]

279. omega-amidase (bm01150), EC 3.5.1.3
   H2O + 2-Oxosuccinamate -> Ammonia + Oxaloacetate  (cytosol)
   Genes: COBRAProtein1029 [BMD_1722] or COBRAProtein1028 [BMD_1232]

280. omega-amidase (r0085), EC 3.5.1.3
   H2O + 2-Oxoglutaramate -> Ammonia + 2-Oxoglutarate  (cytosol)
   Genes: COBRAProtein1029 [BMD_1722] or COBRAProtein1028 [BMD_1232]

281. formyltetrahydrofolate deformylase (FTHFD), EC 3.5.1.10
   H2O + 10-Formyltetrahydrofolate -> H+ + Tetrahydrofolate + Formate  (cytosol)
   Genes: COBRAProtein1031 [BMD_4046]

282. 4-carboxymuconolactone decarboxylase (CMLDC), EC 4.1.1.44
   2-Carboxy-2,5-dihydro-5-oxofuran-2-acetate <-> CO2 + 5-oxo-4,5-dihydro-2-furylacetate  (cytosol)
   Genes: COBRAProtein1032 [BMD_3584] or COBRAProtein1033 [BMD_3639] or COBRAProtein1034 [BMD_5007]

283. catechol 2,3-dioxygenase (4MCAT23DOX), EC 1.13.11.2
   O2 + 4-Methylcatechol -> 2-Hydroxy-5-methyl-cis,cis-muconicsemialdehyde  (cytosol)
   Genes: COBRAProtein1045 [BMD_3962]

284. 2-hydroxy-5-methyl-cis,cis-muconic semialdehyde:NAD+ 6-oxidoreductase (HMSD2), EC 1.2.1.85
   NAD+ + H2O + 2-Hydroxy-5-methyl-cis,cis-muconicsemialdehyde -> NADH + H+ + 2-Hydroxy-5-methyl-cis,cis-muconate  (cytosol)
   Genes: COBRAProtein25 [BMD_3575]

285. 2-hydroxymuconate tautomerase (4OT2), EC 5.3.2.6
   2-Hydroxy-5-methyl-cis,cis-muconate -> 2-Oxo-5-methyl-cis-muconate  (cytosol)
   Genes: COBRAProtein1037 [BMD_3570]

286. 2-oxo-3-hexenedioate decarboxylase (4OD2), EC 4.1.1.77
   2-Oxo-5-methyl-cis-muconate -> CO2 + 2-Hydroxy-cis-hex-2,4-dienoate  (cytosol)
   Genes: COBRAProtein1035 [BMD_3571]

287. catechol 2,3-dioxygenase (bm01172), EC 1.13.11.2
   O2 + 3-Vinylcatechol -> 2-Hydroxy-6-oxoocta-2,4,7-trienoate  (cytosol)
   Genes: COBRAProtein1045 [BMD_3962]

288. catechol 2,3-dioxygenase (bm01173), EC 1.13.11.2
   O2 + 4-Chlorocatechol -> 5-Chloro-2-hydroxymuconicsemialdehyde  (cytosol)
   Genes: COBRAProtein1045 [BMD_3962]

289. unspecific monooxygenase (bm01178), EC 1.14.14.1
   O2 + Parathion + Reduced flavoprotein -> H2O + Sulfur + Paraoxon + Oxidized flavoprotein  (cytosol)
   Genes: COBRAProtein1049 [BMD_3248]

290. unspecific monooxygenase (bm01179), EC 1.14.14.1
   O2 + Reduced flavoprotein + Melatonin -> H2O + Oxidized flavoprotein + 6-Hydroxymelatonin  (cytosol)
   Genes: COBRAProtein1049 [BMD_3248]

291. glutarate-semialdehyde dehydrogenase (OXPTNDH), EC 1.2.1.20
   NAD+ + H2O + 5-Oxopentanoate <-> NADH + H+ + Glutarate  (cytosol)
   Genes: COBRAProtein17 [BMD_1435] or COBRAProtein18 [BMD_4061]

292. phosphoribosyl 1,2-cyclic phosphate phosphodiesterase (bm01232), EC 3.1.4.55
   H2O + alpha-D-Ribose1,2-cyclicphosphate5-phosphate -> D-Ribose1,5-bisphosphate  (cytosol)
   Genes: COBRAProtein1069 [BMD_2377]

293. phosphoribosyl 1,2-cyclic phosphate phosphodiesterase (bm01234), EC 3.1.4.55
   H2O + Benzamide <-> Ammonia + benzoate  (cytosol)
   Genes: COBRAProtein1071 [BMD_1044]

294. 4-hydroxybenzoate decarboxylase (bm01235), EC 4.1.1.61
   CO2 + Phenol -> 4-Hydroxybenzoate  (cytosol)
   Genes: COBRAProtein1072 [BMD_2627]

295. 2-(1,2-epoxy-1,2-dihydrophenyl)acetyl-CoA isomerase (REPHACCOAI), EC 5.3.3.18
   2-(1,2-Epoxy-1,2-dihydrophenyl)acetyl-CoA <-> 2-Oxepin-2(3H)-ylideneacetyl-CoA  (cytosol)
   Genes: COBRAProtein1079 [BMD_2326]

296. phosphoenolpyruvate mutase (bm01248), EC 5.4.2.9
   Phosphoenolpyruvate <-> 3-Phosphonopyruvate  (cytosol)
   Genes: COBRAProtein1081 [BMD_0785]

297. phosphonopyruvate decarboxylase (bm01236), EC 4.1.1.82
   3-Phosphonopyruvate -> CO2 + Phosphonoacetaldehyde  (cytosol)
   Genes: COBRAProtein1073 [BMD_0786]